One subsystem of Path2Models BMID000000140382, a genome-scale metabolic model of Leptospira biflexa serovar Patoc (strain Patoc 1 / ATCC 23582 / Paris): 2 reactions and 1 gene.
The model assigns no subsystems; reactions are grouped by the KEGG pathway of their KEGG reaction, so a group may be only a fragment of its pathway. Arrows are two-way because the pipeline did not curate directions.

reaction | equation | compartment | EC | gene rule | PMID
retinol:NAD+ oxidoreductase | H(+) + NADH(2-) + retinal <=> all-trans-retinol + NAD(+) | intracellular | 1.1.1.1, 1.1.1.105 | LEPBI_I3293 | -
retinol: NADP+ oxidoreductase | H(+) + retinal + NADPH <=> all-trans-retinol + NADP(+) | intracellular | 1.1.1.-, 1.1.1.105, 1.1.1.300 | LEPBI_I3293 | -

Subsystem: Retinol metabolism